2702.177 (emmamglass/bacterialvaginosis_interactions): Starch and sucrose metabolism
Organism: Gardnerella vaginalis
12 reactions and 12 genes.
The model file names no subsystems; reactions are grouped by the subsystem or pathway that their identifiers have in BiGG, VMH, KEGG or MetaCyc, so a group may be only a fragment of its pathway.
Identifiers like gva:HMPREF0424_1298 are KEGG genes, often of other species, which seem to stand in for this genome's matching genes.

1. 1,4-alpha-D-Glucan:orthophosphate alpha-D-glucosyltransferase (rxn31426_c), EC 2.4.1.1
   Glucose-1-phosphate + Amylose <=> Phosphate + Starch  (cytosol)
   Genes: gva:HMPREF0424_1298 or gvg:HMPREF0421_21227 or gva:HMPREF0424_0251 or gva:HMPREF0424_1299 or gvh:HMPREF9231_0306 or gva:HMPREF0424_0023

2. D-Glucoside glucohydrolase (rxn06403_c), EC 3.2.1.21
   D-Glucoside + H2O <=> ROH + D-Glucose  (cytosol)
   Genes: now:GBF35_11770

3. Cellobiose Glucohydrolase (rxn33580_c), EC 3.2.1.21
   CELB + H2O <=> 2 beta-D-Glucose  (cytosol)
   Genes: now:GBF35_11770

4. Isomaltose 6-alpha-D-glucanohydrolase (rxn15233_c), EC 3.2.1.10
   Brachiose + H2O <=> beta-D-Glucose + ALPHA-D-GLUCOSE  (cytosol)
   Genes: gva:HMPREF0424_1332

5. 1,4-beta-D-Glucan glucohydrolase (rxn15522_c), EC 3.2.1.74
   Cellohexaose + H2O <=> Cellopentaose + beta-D-Glucose  (cytosol)

6. 1,4-beta-D-Glucan glucohydrolase (rxn15427_c), EC 3.2.1.74
   H2O + Cellopentaose <=> beta-D-Glucose + Cellotetraose  (cytosol)

7. 1,4-beta-D-Glucan glucohydrolase (rxn15520_c), EC 3.2.1.74
   Celloheptaose + H2O <=> beta-D-Glucose + Cellohexaose  (cytosol)

8. maltose glucohydrolase (rxn32595_c), EC 3.2.1.20
   H2O + Maltose <=> 2 ALPHA-D-GLUCOSE  (cytosol)
   Genes: gwc:GWCH70_0704

9. R06088 (rxn28256_c), EC 3.2.1.20, 3.2.1.26, 3.2.1.48
   H2O + Sucrose <=> ALPHA-D-GLUCOSE + FRUCTOSE  (cytosol)
   Genes: gwc:GWCH70_0704

10. Hexokinase (rxn38344_c), EC 2.7.1.1, 2.7.1.4
   FRUCTOSE + ATP <=> ADP + H+ + 6-O-phosphonato-beta-D-fructofuranose  (cytosol)
   Genes: gva:HMPREF0424_0462

11. Maltose alpha-D-glucosylmutase (rxn15226_c), EC 5.4.99.16
   Maltose <=> TRHL  (cytosol)
   Genes: gva:HMPREF0424_1294

12. beta-D-Glucose 1-phosphate 1,6-phosphomutase (rxn01967_c), EC 5.4.2.6
   beta-D-Glucose 1-phosphate <=> beta-D-Glucose 6-phosphate  (cytosol)
   Genes: aarg:Aargi30884_05980

Genes: gva:HMPREF0424_1298, gvg:HMPREF0421_21227, gva:HMPREF0424_0251, gva:HMPREF0424_1299, gvh:HMPREF9231_0306, gva:HMPREF0424_0023, now:GBF35_11770, gva:HMPREF0424_1332, gva:HMPREF0424_0462, gva:HMPREF0424_1294, gwc:GWCH70_0704, aarg:Aargi30884_05980